Ubiquinone and other terpenoid-quinone biosynthesis in Bacteroides vulgatus ERR2230095
Subsystem of AGORA2 Bacteroides vulgatus ERR2230095, a genome-scale metabolic model of Bacteroides vulgatus ERR2230095, version 2.01. It holds 23 reactions and 6 genes.

- chorismate => 4-hydroxybenzoate + Pyruvate in the cytosol. Chorismate pyruvate lyase (EC 4.1.3.40), no gene assigned.
- 4-hydroxybenzoate + all-trans-Octaprenyl diphosphate => 3-Octaprenyl-4-hydroxybenzoate + Diphosphate in the cytosol. Hydroxybenzoate octaprenyltransferase (EC 2.5.1.39), no gene assigned.
- 3-Octaprenyl-4-hydroxybenzoate + H+ => 2-Octaprenylphenol + CO2 in the cytosol. Octaprenyl-hydroxybenzoate decarboxylase (EC 4.1.1.-), no gene assigned.
- 2-Octaprenylphenol + 2 ATP + 3 H2O + NAD+ => 2-Octaprenyl-6-hydroxyphenol + 2 ADP + 3 H+ + NADH + 2 phosphate in the cytosol. 2-Octaprenylphenol hydroxylase (anaerobic), no gene assigned.
- 2-Octaprenyl-6-hydroxyphenol + S-Adenosyl-L-methionine => 2-Octaprenyl-6-methoxyphenol + S-Adenosyl-L-homocysteine + H+ in the cytosol. 2-octaprenyl-6-hydroxyphenol methylase (EC 2.1.1.222, 2.1.1.64), no gene assigned.
- 2-Octaprenyl-6-methoxyphenol + 2 ATP + 3 H2O + NAD+ => 2-Octaprenyl-6-methoxy-1,4-benzoquinol + 2 ADP + 3 H+ + NADH + 2 phosphate in the cytosol. 2-octaprenyl-6-methoxyphenol hydroxylase (anaerobic) (EC 1.14.13.-), no gene assigned.
- 2-Octaprenyl-6-methoxy-1,4-benzoquinol + S-Adenosyl-L-methionine => 2-Octaprenyl-3-methyl-6-methoxy- 1,4-benzoquinol + S-Adenosyl-L-homocysteine + H+ in the cytosol. 2-Octaprenyl-6-methoxy-benzoquinol methylase (EC 2.1.1.201), no gene assigned.
- 2-Octaprenyl-3-methyl-6-methoxy- 1,4-benzoquinol + 2 ATP + 3 H2O + NAD+ => 2-Octaprenyl-3-methyl-5-hydroxy-6-methoxy-1,4-benzoquinol + 2 ADP + 3 H+ + NADH + 2 phosphate in the cytosol. 2-Octaprenyl-3-methyl-6-methoxy-1,4-benzoquinol hydroxylase (anaerobic) (EC 1.14.13.-), no gene assigned.
- 2-Octaprenyl-3-methyl-5-hydroxy-6-methoxy-1,4-benzoquinol + S-Adenosyl-L-methionine => S-Adenosyl-L-homocysteine + H+ + Ubiquinol-8 in the cytosol. 3-Dimethylubiquinonol 3-methyltransferase (EC 2.1.1.64), no gene assigned.
- S-Adenosyl-L-homocysteine + Menaquinol 7 + NADP+ => 2-Demethylmenaquinone 7 + S-Adenosyl-L-methionine + NADPH in the cytosol. S-adenosylmethione,2-demthylmenaquinone methyltransferase (menaquinone 7), no gene assigned.
- 2-Demethylmenaquinone 7 + CO2 + NADH + Diphosphate => 1,4-Dihydroxy-2-naphthoate + all-trans-Heptaprenyl diphosphate + NAD+ in the cytosol. 1,4-dihydroxy-2-naphthoate polyprenyltransferase (EC 2.5.1.74), no gene assigned.
- 1,4-Dihydroxy-2-naphthoate + all-trans-Octaprenyl diphosphate => 2-Demethylmenaquinone 8 + CO2 + H+ + Diphosphate in the cytosol. 1,4-dihydroxy-2-naphthoate octaprenyltransferase, no gene assigned.
- 2-Demethylmenaquinone 8 + S-Adenosyl-L-methionine <=> S-Adenosyl-L-homocysteine + H+ + Menaquinone 8 in the cytosol. S-adenosylmethione:2-demthylmenaquinone methyltransferase (menaquinone 8), no gene assigned.
- 1,4-Dihydroxy-2-naphthoate + H+ + all-trans-Octaprenyl diphosphate => 2-Demethylmenaquinol 8 + CO2 + Diphosphate in the cytosol. 1,4-dihydroxy-2-naphthoate octaprenyltransferase (EC 2.5.1.74), no gene assigned.
- 2-Demethylmenaquinol 8 + S-Adenosyl-L-methionine => S-Adenosyl-L-homocysteine + H+ + Menaquinol 8 in the cytosol. S-adenosylmethione:2-demthylmenaquinole methyltransferase (menaquinone 8) (EC 2.1.1.163), no gene assigned.
- 2-Oxoglutarate + H+ + Isochorismate <=> 2-Succinyl-6-hydroxy-2,4-cyclohexadiene-1-carboxylate + CO2 + Pyruvate in the cytosol. 2 succinyl 6 hydroxy 2 4 cyclohexadiene 1 carboxylate synthase (EC 4.2.99.20, 2.2.1.9), no gene assigned.
- 2-Succinyl-6-hydroxy-2,4-cyclohexadiene-1-carboxylate => H2O + o-Succinylbenzoate in the cytosol. O-succinylbenzoate-CoA synthase (EC 4.2.1.-), encoded by ERR2230095.contigs.RAST.CDS.3523.
- ATP + CoA + o-Succinylbenzoate => AMP + Diphosphate + O-Succinylbenzoyl-CoA in the cytosol. o-succinylbenzoate-CoA ligase (EC 6.2.1.26), encoded by ERR2230095.contigs.RAST.CDS.3524.
- H+ + O-Succinylbenzoyl-CoA => 1,4-Dihydroxy-2-naphthoyl-CoA + H2O in the cytosol. 1,4-dihydroxy-2-naphthoyl-CoA synthase, encoded by ERR2230095.contigs.RAST.CDS.3522.
- 1,4-Dihydroxy-2-naphthoyl-CoA + H2O => CoA + 1,4-Dihydroxy-2-naphthoate + H+ in the cytosol. 1,4-dihydroxy-2-naphthoyl-CoA hydrolase, no gene assigned.
- O-Succinylbenzoyl-CoA => CoA + 1,4-Dihydroxy-2-naphthoate in the cytosol. naphthoate synthase (EC 4.1.3.36), encoded by ERR2230095.contigs.RAST.CDS.3522.
- chorismate <=> Isochorismate in the cytosol. isochorismate synthase (EC 5.4.99.6), encoded by ERR2230095.contigs.RAST.CDS.3520 or ERR2230095.contigs.RAST.CDS.3520.
- 2-Oxoglutarate + H+ + Isochorismate => 2-Succinyl-5-enolpyruvyl-6-hydroxy-3-cyclohexene-1-carboxylate + CO2 in the cytosol. 2-succinyl-5-enolpyruvyl-6-hydroxy-3-cyclohexene-1-carboxylic-acid synthase (EC 2.2.1.9), encoded by ERR2230095.contigs.RAST.CDS.3521 or ERR2230095.contigs.RAST.CDS.3550.